# Phenylalanine, tyrosine and tryptophan biosynthesis - Chlamydia psittaci VS225
KEGG pathway cpsv00400
Organism: Chlamydia psittaci VS225 (Prokaryotes > Bacteria > Chlamydiota > Chlamydia)
Genes are placed on KEGG's reference pathway by orthology. The organism may not use every step.
Class: Metabolism > Amino acid metabolism

Shikimate pathway, phosphoenolpyruvate + erythrose-4P => chorismate (module M00022, complete in this genome):
Step 1: Phosphoenolpyruvate + D-Erythrose 4-phosphate => 2-Dehydro-3-deoxy-D-arabino-heptonate 7-phosphate. Phosphoenolpyruvate + D-Erythrose 4-phosphate + H2O <=> 2-Dehydro-3-deoxy-D-arabino-heptonate 7-phosphate + Orthophosphate (R01826, EC 2.5.1.54). Catalysed by 3-deoxy-7-phosphoheptulonate synthase: aroG (B600_0305).
Step 2: 2-Dehydro-3-deoxy-D-arabino-heptonate 7-phosphate => 3-Dehydroquinate. 2-Dehydro-3-deoxy-D-arabino-heptonate 7-phosphate <=> 3-Dehydroquinate + Orthophosphate (R03083, EC 4.2.3.4). Catalysed by 3-dehydroquinate synthase: aroB (B600_0831).
Step 3: 3-Dehydroquinate <=> 3-Dehydroshikimate. 3-Dehydroquinate <=> 3-Dehydroshikimate + H2O (R03084, EC 4.2.1.10). Catalysed by 3-dehydroquinate dehydratase / shikimate dehydrogenase: aroE (B600_0832).
Step 4: 3-Dehydroshikimate <=> Shikimate. Shikimate + NADP+ <=> 3-Dehydroshikimate + NADPH + H+ (R02413, EC 1.1.1.25). Catalysed by 3-dehydroquinate dehydratase / shikimate dehydrogenase: aroE.
Step 5: Shikimate => Shikimate 3-phosphate. ATP + Shikimate <=> ADP + Shikimate 3-phosphate (R02412, EC 2.7.1.71). Catalysed by shikimate kinase: B600_0829.
Step 6: Shikimate 3-phosphate <=> 5-O-(1-Carboxyvinyl)-3-phosphoshikimate. Phosphoenolpyruvate + Shikimate 3-phosphate <=> Orthophosphate + 5-O-(1-Carboxyvinyl)-3-phosphoshikimate (R03460, EC 2.5.1.19). Catalysed by 3-phosphoshikimate 1-carboxyvinyltransferase: aroA (B600_0828).
Step 7: 5-O-(1-Carboxyvinyl)-3-phosphoshikimate => Chorismate. 5-O-(1-Carboxyvinyl)-3-phosphoshikimate <=> Chorismate + Orthophosphate (R01714, EC 4.2.3.5). Catalysed by chorismate synthase: aroC (B600_0830).

Further reactions:
Phenylpyruvate <=> L-Phenylalanine. L-Phenylalanine + 2-Oxoglutarate <=> Phenylpyruvate + L-Glutamate (R00694, EC 2.6.1.1). Catalysed by aspartate aminotransferase: B600_0006.
3-(4-Hydroxyphenyl)pyruvate <=> L-Tyrosine. L-Tyrosine + 2-Oxoglutarate <=> 3-(4-Hydroxyphenyl)pyruvate + L-Glutamate (R00734, EC 2.6.1.1). Catalysed by aspartate aminotransferase: B600_0006.

Modules complete in this genome:
Shikimate pathway, phosphoenolpyruvate + erythrose-4P => chorismate (M00022)
